Cardiolipin Biosynthesis CL(i-15:0/i-20:0/21:0/21:0) (SMP0528736, PW557182)

Organism: Mus musculus
Category: Metabolite Pathway / Metabolic
Propagated by homology from PW502287

Reactions among these elements:
1. Dihydroxyacetone phosphate + NADH => Glycerol 3-phosphate + NAD; catalyst: Glycerol-3-phosphate dehydrogenase [NAD(+)], cytoplasmic (Gpd1)
2. Isopentadecanoyl-CoA + Glycerol 3-phosphate => Coenzyme A + LysoPA(i-15:0/0:0); catalyst: Glycerol-3-phosphate acyltransferase

Proteins:
Glycerol-3-phosphate dehydrogenase [NAD(+)], cytoplasmic (Gpd1, P13707); Glycerol-3-phosphate dehydrogenase [NAD(+)], cytoplasmic (Gpd1, Q5DTS5); 1-Acyl-sn-glycerol-3-phosphate acyltransferase epsilon (Agpat5, Q9D1E8); 1-acyl-sn-glycerol-3-phosphate acyltransferase epsilon (Agpat5, Q8CGN6); Phosphatidate cytidylyltransferase 2 (Cds2, Q99L43); Phosphatidate cytidylyltransferase 2 (Cds2, Q6NSU1); CDP-diacylglycerol--glycerol-3-phosphate 3-phosphatidyltransferase, mitochondrial (Pgs1, Q8BHF7); CDP-diacylglycerol--glycerol-3-phosphate 3-phosphatidyltransferase, mitochondrial (Pgs1, Q8R4R7); Phosphatidylglycerophosphatase and protein-tyrosine phosphatase 1 (Ptpmt1, Q66GT5); Phosphatidylglycerophosphatase and protein-tyrosine phosphatase 1 (Ptpmt1, Q9D622); Glycerol-3-phosphate acyltransferase; Cardiolipin synthase

Genes in the diagram:
Gpam, Crls1

Metabolites:
CDP-DG(i-15:0/i-20:0); Coenzyme A; Cytidine monophosphate; Cytidine triphosphate; Dihydroxyacetone phosphate; Glycerol 3-phosphate; Hydrogen Ion; Isoeicosanoyl-CoA; Isopentadecanoyl-CoA; LysoPA(i-15:0/0:0); NAD; NADH; PG(16:0/16:0); Phosphate; Pyrophosphate; Water

Description:
Cardiolipin (CL) is an important component of the inner mitochondrial membrane where it constitutes about 20% of the total lipid composition. It is essential for the optimal function of numerous enzymes that are involved in mitochondrial energy metabolism (Wikipedia). Cardiolipin biosynthesis occurs mainly in the mitochondria, but there also exists an alternative synthesis route for CDP-diacylglycerol that takes place in the endoplasmic reticulum. This second route may supplement this pathway. All membrane-localized enzymes are coloured dark green in the image. First, dihydroxyacetone phosphate (or glycerone phosphate) from glycolysis is used by the cytosolic enzyme glycerol-3-phosphate dehydrogenase [NAD(+)] to synthesize sn-glycerol 3-phosphate. Second, the mitochondrial outer membrane enzyme glycerol-3-phosphate acyltransferase esterifies an acyl-group to the sn-1 position of sn-glycerol 3-phosphate to form 1-acyl-sn-glycerol 3-phosphate (lysophosphatidic acid or LPA). Third, the enzyme 1-acyl-sn-glycerol-3-phosphate acyltransferase converts LPA into phosphatidic acid (PA or 1,2-diacyl-sn-glycerol 3-phosphate) by esterifying an acyl-group to the sn-2 position of the glycerol backbone. PA is then transferred to the inner mitochondrial membrane to continue cardiolipin synthesis. Fourth, magnesium-dependent phosphatidate cytidylyltransferase catalyzes the conversion of PA into CDP-diacylglycerol. Fifth, CDP-diacylglycerol--glycerol-3-phosphate 3-phosphatidyltransferase synthesizes phosphatidylglycerophosphate (PGP). Sixth, phosphatidylglycerophosphatase and protein-tyrosine phosphatase dephosphorylates PGP to form phosphatidylglycerol (PG). Last, cardiolipin synthase catalyzes the synthesis of cardiolipin by transferring a phosphatidyl group from a second CDP-diacylglycerol to PG. It requires a divalent metal cation cofactor.

References:
PMID 3027100, PMID 3755721, PMID 3015943, PMID 1721057, PMID 16682971, PMID 16141072